One subsystem of CP038001 (sDiegoMart/coralme), a genome-scale metabolic model of an organism or community that the file does not name: 47 reactions and 63 genes.
The model file names no subsystems; reactions are grouped by the subsystem or pathway that their identifiers have in BiGG, VMH, KEGG or MetaCyc, so a group may be only a fragment of its pathway.

- Putrescine [cytosol] + Agmatine [periplasm] <=> Agmatine [cytosol] + Putrescine [periplasm]. Agmatine/putrescine antiporter (periplasm), encoded by G_PA14_37630.
- H+ [periplasm] + L-Glutamate [periplasm] => L-Glutamate [cytosol] + H+ [cytosol]. GLUt2rppirr, encoded by G_PA14_72340.
- ATP [cytosol] + H2O [cytosol] + Glycine [periplasm] => ADP [cytosol] + Phosphate [cytosol] + H+ [cytosol] + Glycine [cytosol]. Glycine transport via ABC system, encoded by G_PA14_14100.
- Sodium [periplasm] + Glycolate [periplasm] <=> Sodium [cytosol] + Glycolate [cytosol]. GLYCLTt4pprev, encoded by G_PA14_22350.
- H+ [periplasm] + Octadecanoate (n-C18:0) [periplasm] => H+ [cytosol] + Octadecanoate (n-C18:0) [cytosol]. Octadecanoate transport via proton symport, encoded by G_PA14_27920.
- H+ [periplasm] + Octadecenoate (n-C18:1) [periplasm] => H+ [cytosol] + Octadecenoate (n-C18:1) [cytosol]. Octadecenoate transport via proton symport, encoded by G_PA14_27920.
- ATP [cytosol] + H2O [cytosol] + D-Mannitol [extracellular space] => ADP [cytosol] + Phosphate [cytosol] + H+ [cytosol] + D-Mannitol [cytosol]. D-mannitol transport via ABC system (EC 3.6.3.-), encoded by G_PA14_34420 and G_PA14_34410 and G_PA14_34390 and G_PA14_34370.
- ATP [cytosol] + H2O [cytosol] + L-alanylglycine [extracellular space] => ADP [cytosol] + Phosphate [cytosol] + H+ [cytosol] + L-alanylglycine [cytosol]. Dipeptide transport via ABC system (ala-gly) (EC 3.6.3.23, 3.A.1.5.-), encoded by G_PA14_58440 and G_PA14_58450 and G_PA14_58470 and G_PA14_58490.
- 2 H+ [extracellular space] + Itaconate [extracellular space] <=> 2 H+ [cytosol] + Itaconate [cytosol]. Itaconate transport via proton symport, encoded by G_PA14_52840 and G_PA14_52820 and G_PA14_52810.
- ATP [cytosol] + H2O [cytosol] + D-Sorbitol [extracellular space] <=> ADP [cytosol] + Phosphate [cytosol] + H+ [cytosol] + Sorbitol [cytosol]. rJB00222 (EC 3.6.3.-), encoded by G_PA14_34370 and G_PA14_34390 and G_PA14_34410 and G_PA14_34420.
- ATP [cytosol] + H2O [cytosol] + gly-glu-L [extracellular space] => ADP [cytosol] + Phosphate [cytosol] + H+ [cytosol] + gly-glu-L [cytosol]. Dipeptide transport via ABC system (gly-glu), encoded by G_PA14_58440 and G_PA14_58450 and G_PA14_58470 and G_PA14_58490.
- ATP [cytosol] + H2O [cytosol] + gly-pro-L [extracellular space] => ADP [cytosol] + Phosphate [cytosol] + H+ [cytosol] + gly-pro-L [cytosol]. Dipeptide transport via ABC system (gly-pro-L) (EC 3.A.1.5.-), encoded by G_PA14_58440 and G_PA14_58450 and G_PA14_58470 and G_PA14_58490.
- 2-heptyl-3-hydroxy-4-quinolone [cytosol] <=> 2-heptyl-3-hydroxy-4-quinolone [extracellular space]. PQS release, no gene assigned.
- ATP [cytosol] + H2O [cytosol] + Phosphonate [extracellular space] => ADP [cytosol] + Phosphate [cytosol] + H+ [cytosol] + Phosphonate [cytosol]. phosphonate transport via ABC system (EC 2.7.8.37, 3.6.3.28), encoded by (G_PA14_20400 and G_PA14_20420) or (G_PA14_20300 and G_PA14_20320 and G_PA14_20330).
- ATP [cytosol] + H2O [cytosol] + MOPS [extracellular space] => ADP [cytosol] + Phosphate [cytosol] + H+ [cytosol] + MOPS [cytosol]. MOPS transport via ABC system (EC 3.6.3.-), encoded by (G_PA14_34770 and G_PA14_34780 and G_PA14_34790) or (G_PA14_19570 and G_PA14_19580).
- cis-2-Decenoic acid [cytosol] => cis-2-Decenoic acid [extracellular space]. rJB00285, no gene assigned.
- ATP [cytosol] + H2O [cytosol] + L-methionine - R-oxide [extracellular space] => ADP [cytosol] + Phosphate [cytosol] + H+ [cytosol] + L-methionine - R-oxide [cytosol]. L-methionine R-oxide transport via ABC system, encoded by G_PA14_34260 and G_PA14_34270 and G_PA14_34280.
- Sodium [extracellular space] + Citraconate [extracellular space] <=> Sodium [cytosol] + Citraconate [cytosol]. rJB00237, encoded by (G_PA14_52840 and G_PA14_52820 and G_PA14_52810) or (G_PA14_52810 and G_PA14_52820 and G_PA14_52840).
- H+ [extracellular space] + cis,cis-Muconate [extracellular space] <=> H+ [cytosol] + Cis,cis-Muconate [cytosol]. muconate transport in via proton symport, encoded by G_PA14_51150.
- H+ [periplasm] + Thiamin [periplasm] <=> H+ [cytosol] + Thiamin [cytosol]. THMtpp, encoded by G_PA14_05790 or G_PA14_06230.
- Thiamine diphosphate [extracellular space] <=> Thiamine diphosphate [cytosol]. THMPPtex, no gene assigned.
- 4 H+ [cytosol] + NADH [cytosol] + Ubiquinone-9 [cytosol] => NAD+ [cytosol] + 3 H+ [periplasm] + Ubiquinol-9 [cytosol]. NADH16pp_q9 (EC 1.6.5.3), encoded by G_PA14_30020 and G_PA14_30010 and G_PA14_29990 and G_PA14_29980 and G_PA14_29970 and G_PA14_29940 and G_PA14_29930 and G_PA14_29920 and G_PA14_29900 and G_PA14_29890 and G_PA14_29880 and G_PA14_29860 and G_PA14_29850.
- (2S,3S)-Butane-2,3-diol [extracellular space] <=> (2S,3S)-Butane-2,3-diol [periplasm]. BTDD_SStex, no gene assigned.
- (2S,3S)-Butane-2,3-diol [periplasm] <=> (2S,3S)-Butane-2,3-diol [cytosol]. BTDDtpp_SS, no gene assigned.
- Meso-2,3-Butanediol [extracellular space] <=> Meso-2,3-Butanediol [periplasm]. BTDD_mesotex, no gene assigned.
- Meso-2,3-Butanediol [periplasm] <=> Meso-2,3-Butanediol [cytosol]. BTDDtpp_meso, no gene assigned.
- H+ [periplasm] + Citrate [periplasm] + Magnesium [periplasm] => H+ [cytosol] + Citrate [cytosol] + Magnesium [cytosol]. Citrate-Mg2+:H+ symporter, encoded by G_PA14_72170.
- n-Dodecane [extracellular space] <=> n-Dodecane [periplasm]. DODECtex, no gene assigned.
- n-Dodecane [periplasm] <=> n-Dodecane [cytosol]. DODECtpp, no gene assigned.
- n-Tetradecane [extracellular space] <=> n-Tetradecane [periplasm]. TETDECtex, no gene assigned.
- n-Tetradecane [periplasm] <=> n-Tetradecane [cytosol]. TETDECtpp, no gene assigned.
- n-Hexadecane [extracellular space] <=> n-Hexadecane [periplasm]. HEXDECtex, no gene assigned.
- n-Hexadecane [periplasm] <=> n-Hexadecane [cytosol]. HEXDECtpp, no gene assigned.
- N-Acetyl-L-glutamate [extracellular space] <=> N-Acetyl-L-glutamate [periplasm]. ACGLUtex, no gene assigned.
- N-Acetyl-L-glutamate [periplasm] <=> N-Acetyl-L-glutamate [cytosol]. ACGLUtpp, no gene assigned.
- reduced pyocyanin [cytosol] => reduced pyocyanin [extracellular space]. PYOH2tex, no gene assigned.
- pyocyanin [extracellular space] => pyocyanin [cytosol]. PYOtex, no gene assigned.
- phenazine-1-carboxylic acid [extracellular space] => phenazine-1-carboxylic acid [cytosol]. PCAtex, no gene assigned.
- reduced phenazine-1-carboxylic acid [cytosol] => reduced phenazine-1-carboxylic acid [extracellular space]. PCAH2tex, no gene assigned.
- Tyramine [periplasm] <=> Tyramine [cytosol]. TYMtpp, no gene assigned.
- 0.5 O2 [cytosol] + 3 H+ [cytosol] + Ubiquinol-8 [cytosol] => H2O [cytosol] + 3 H+ [periplasm] + Ubiquinone-8 [cytosol]. CIO3pp_q8 (EC 1.10.3.-), encoded by G_PA14_13030 and G_PA14_13040. Closed in the default model.
- 0.5 O2 [cytosol] + 3 H+ [cytosol] + Ubiquinol-9 [cytosol] => H2O [cytosol] + 3 H+ [periplasm] + Ubiquinone-9 [cytosol]. CIO3pp_q9 (EC 1.10.3.-), encoded by G_PA14_13030 and G_PA14_13040. Closed in the default model.
- 2,3-dihydroxybenzoylserine [periplasm] => 2,3-dihydroxybenzoylserine [cytosol]. Transport of 23dhbzs (to cytosol), no gene assigned.
- 2 H+ [cytosol] + 2 Ferricytochrome c [cytosol] + Ubiquinol-9 [cytosol] <=> 2 H+ [periplasm] + 2 Ferrocytochrome c [cytosol] + Ubiquinone-9 [cytosol]. rJB00271 (EC 1.10.2.2), encoded by G_PA14_57570 and G_PA14_57560 and G_PA14_57540.
- 0.5 O2 [cytosol] + 4 H+ [cytosol] + 2 Ferrocytochrome c [cytosol] => H2O [cytosol] + 4 H+ [periplasm] + 2 Ferricytochrome c [cytosol]. CYTCBB4pp_1 (EC 1.9.3.1), encoded by G_PA14_44400 and G_PA14_44390 and G_PA14_44380 and G_PA14_44370 and G_PA14_72460. Closed in the default model.
- 0.5 O2 [cytosol] + 4 H+ [cytosol] + 2 Ferrocytochrome c [cytosol] => H2O [cytosol] + 4 H+ [periplasm] + 2 Ferricytochrome c [cytosol]. CYTCBB4pp_2 (EC 1.9.3.1), encoded by G_PA14_44360 and G_PA14_44390 and G_PA14_44350 and G_PA14_44340 and G_PA14_72460. Closed in the default model.
- 0.5 O2 [cytosol] + 6 H+ [cytosol] + 2 Ferrocytochrome c [cytosol] => H2O [cytosol] + 6 H+ [periplasm] + 2 Ferricytochrome c [cytosol]. CYTCAA6pp (EC 1.9.3.1), encoded by G_PA14_01290 and G_PA14_01300 and G_PA14_01310 and G_PA14_01320 and G_PA14_72460. Closed in the default model.

Subsystem: Transport